Pathway: 2-Oxocarboxylic acid metabolism - Candidatus Nanohalococcus occultus
KEGG pathway nocc01210
Organism: Candidatus Nanohalococcus occultus (Prokaryotes > Archaea > Nanohalarchaeota > Nanohalococcus)
Genes are placed on KEGG's reference pathway by orthology. The organism may not use every step.
Only part of this genome's gene assignments is listed here.
Class: Pathway map

[Reactions]
* 2-Oxoglutarate => Succinyl-CoA. 2-Oxoglutarate + CoA + NAD+ <=> Succinyl-CoA + CO2 + NADH + H+ (R08549, EC 1.2.1.105). Catalysed by dihydrolipoyl dehydrogenase: lpd (SVXNc_0064).
* 2-Oxoadipate => Glutaryl-CoA. 2-Oxoadipate + CoA + NAD+ <=> Glutaryl-CoA + CO2 + NADH + H+ (R01933, EC 1.2.1.-). Catalysed by dihydrolipoyl dehydrogenase: lpd.
* Pyruvate => Acetyl-CoA. Pyruvate + CoA + NAD+ <=> Acetyl-CoA + CO2 + NADH + H+ (R00209, EC 1.2.1.104). Catalysed by pyruvate dehydrogenase E1 component subunit alpha: acoA (SVXNc_0067); pyruvate dehydrogenase E1 component subunit beta: acoB (SVXNc_0066); dihydrolipoyl dehydrogenase: lpd; pyruvate dehydrogenase E2 component (dihydrolipoyllysine-residue acetyltransferase): aceF (SVXNc_0065).
* 3-Methyl-2-oxobutanoic acid => 2-Methylpropanoyl-CoA. 3-Methyl-2-oxobutanoic acid + CoA + NAD+ <=> 2-Methylpropanoyl-CoA + CO2 + NADH + H+ (R01210, EC 1.2.1.25). Catalysed by dihydrolipoyl dehydrogenase: lpd.
* (S)-3-Methyl-2-oxopentanoic acid => (S)-2-Methylbutanoyl-CoA. (S)-3-Methyl-2-oxopentanoic acid + CoA + NAD+ <=> (S)-2-Methylbutanoyl-CoA + CO2 + NADH + H+ (R03171, EC 1.2.1.25). Catalysed by dihydrolipoyl dehydrogenase: lpd.
* 4-Methyl-2-oxopentanoate => 3-Methylbutanoyl-CoA. 4-Methyl-2-oxopentanoate + CoA + NAD+ <=> 3-Methylbutanoyl-CoA + CO2 + NADH + H+ (R01651, EC 1.2.1.25). Catalysed by dihydrolipoyl dehydrogenase: lpd.

[Modules complete in this genome]
* Pyruvate oxidation, pyruvate => acetyl-CoA (M00307)
